A KEGG organism pathway
Organism: Pseudomonas extremorientalis 1502IPR-01
Genes are placed on KEGG's reference pathway by orthology. The organism may not use every step.
Only part of this genome's gene assignments is listed here. (part 2 of 2)

Further reactions:
  7-Carboxy-7-carbaguanine <=> 7-Cyano-7-carbaguanine. 2 ATP + Ammonia + 7-Carboxy-7-carbaguanine <=> 2 AMP + 2 Diphosphate + 7-Cyano-7-carbaguanine (R09978, EC 6.3.4.20). Catalysed by 7-cyano-7-deazaguanine synthase: queC (LUU92_22930).
  Phosphoenolpyruvate + D-Erythrose 4-phosphate <=> 2-Dehydro-3-deoxy-D-arabino-heptonate 7-phosphate. Phosphoenolpyruvate + D-Erythrose 4-phosphate + H2O <=> 2-Dehydro-3-deoxy-D-arabino-heptonate 7-phosphate + Orthophosphate (R01826, EC 2.5.1.54). Catalysed by 3-deoxy-7-phosphoheptulonate synthase: LUU92_10550.
  2-Dehydro-3-deoxy-D-arabino-heptonate 7-phosphate <=> 3-Dehydroquinate. 2-Dehydro-3-deoxy-D-arabino-heptonate 7-phosphate <=> 3-Dehydroquinate + Orthophosphate (R03083, EC 4.2.3.4). Catalysed by 3-dehydroquinate synthase: aroB (LUU92_02210).
  D-Erythrose 4-phosphate <=> 4-Phospho-D-erythronate. D-Erythrose 4-phosphate + NAD+ + H2O <=> 4-Phospho-D-erythronate + NADH + H+ (R01825, EC 1.2.1.72). Catalysed by D-erythrose 4-phosphate dehydrogenase: epd (LUU92_26800).
  O-Phospho-4-hydroxy-L-threonine <=> 2-Amino-3-oxo-4-phosphonooxybutyrate. O-Phospho-4-hydroxy-L-threonine + NAD+ <=> 2-Amino-3-oxo-4-phosphonooxybutyrate + NADH + H+ (R05681, EC 1.1.1.262). Catalysed by 4-hydroxythreonine-4-phosphate dehydrogenase: pdxA (LUU92_26190).
  2-Amino-3-oxo-4-phosphonooxybutyrate <=> 3-Amino-2-oxopropyl phosphate. 2-Amino-3-oxo-4-phosphonooxybutyrate <=> 3-Amino-2-oxopropyl phosphate + CO2 (R07406, EC 1.1.1.262). Catalysed by 4-hydroxythreonine-4-phosphate dehydrogenase: pdxA.
  IMP <=> Inosine. IMP + H2O <=> Inosine + Orthophosphate (R01126, EC 3.1.3.5). Catalysed by 5'/3'-nucleotidase: surE.
  AMP <=> Adenosine. AMP + H2O <=> Adenosine + Orthophosphate (R00183, EC 3.1.3.5). Catalysed by 5'/3'-nucleotidase: surE.
  Orotate + 5-Phospho-alpha-D-ribose 1-diphosphate <=> Orotidine 5'-phosphate. Orotidine 5'-phosphate + Diphosphate <=> Orotate + 5-Phospho-alpha-D-ribose 1-diphosphate (R01870, EC 2.4.2.10). Catalysed by orotate phosphoribosyltransferase: pyrE (LUU92_28135).
  Urocanate <=> 4-Imidazolone-5-propanoate. 4-Imidazolone-5-propanoate <=> Urocanate + H2O (R02914, EC 4.2.1.49). Catalysed by urocanate hydratase: hutU (LUU92_01900).
  N-Formyl-L-glutamate <=> L-Glutamate. N-Formyl-L-glutamate + H2O <=> Formate + L-Glutamate (R00525, EC 3.5.1.68). Catalysed by N-formylglutamate deformylase: hutG (LUU92_01945).
  Isocitrate <=> Glyoxylate. Isocitrate <=> Succinate + Glyoxylate (R00479, EC 4.1.3.1). Catalysed by isocitrate/methylisocitrate lyase: aceA.
  7,8-Diaminononanoate <=> Dethiobiotin. ATP + 7,8-Diaminononanoate + CO2 <=> ADP + Orthophosphate + Dethiobiotin (R03182, EC 6.3.3.3). Catalysed by dethiobiotin synthetase: bioD (LUU92_26375).
  (S)-Allantoin <=> Allantoate. (S)-Allantoin + H2O <=> Allantoate (R02425, EC 3.5.2.5). Catalysed by allantoinase: puuE (LUU92_20165).
  Allantoate <=> Urea. Allantoate + H2O <=> (S)-Ureidoglycolate + Urea (R02422, EC 3.5.3.4). Catalysed by allantoicase: alc (LUU92_20175).
  UDP-L-Ara4FN <=> Undecaprenyl phosphate alpha-L-Ara4FN. UDP-L-Ara4FN + di-trans,poly-cis-Undecaprenyl phosphate <=> Undecaprenyl phosphate alpha-L-Ara4FN + UDP (R07661, EC 2.4.2.53). Catalysed by undecaprenyl-phosphate 4-deoxy-4-formamido-L-arabinose transferase: arnC (LUU92_14215).
  ADP-glucose <=> Amylose. ADP-glucose + Amylose <=> ADP + Amylose (R02421, EC 2.4.1.21). Catalysed by starch synthase: glgA (LUU92_14915).
  L-Threonine <=> 2-Oxobutanoate. L-Threonine <=> 2-Oxobutanoate + Ammonia (R00996, EC 4.3.1.19). Catalysed by threonine dehydratase: ilvA (LUU92_13050), ilvA (LUU92_27360).
  dTMP <=> dTDP. ATP + dTMP <=> ADP + dTDP (R02094, EC 2.7.4.9). Catalysed by dTMP kinase: tmk (LUU92_21860).
  L-Tyrosine <=> 3-(4-Hydroxyphenyl)pyruvate. L-Tyrosine + 2-Oxoglutarate <=> 3-(4-Hydroxyphenyl)pyruvate + L-Glutamate (R00734, EC 2.6.1.9). Catalysed by histidinol-phosphate aminotransferase: hisC.
  4-Maleylacetoacetate <=> 4-Fumarylacetoacetate (R03181, EC 5.2.1.2). Catalysed by maleylacetoacetate isomerase: maiA (LUU92_05420).
  4-Fumarylacetoacetate <=> Acetoacetate + Fumarate. Acetoacetate + Fumarate <=> 4-Fumarylacetoacetate + H2O (R01364, EC 3.7.1.2). Catalysed by fumarylacetoacetase: fahA (LUU92_05415).
  Acetoacetate <=> (R)-3-Hydroxybutanoate. (R)-3-Hydroxybutanoate + NAD+ <=> Acetoacetate + NADH + H+ (R01361, EC 1.1.1.30). Catalysed by 3-hydroxybutyrate dehydrogenase: hbdH (LUU92_15875).
  L-Arginine <=> N2-Succinyl-L-arginine. Succinyl-CoA + L-Arginine <=> CoA + N2-Succinyl-L-arginine (R00832, EC 2.3.1.109). Catalysed by arginine N-succinyltransferase: astA (LUU92_22135), aruF (LUU92_22140).
  N2-Succinyl-L-arginine <=> N2-Succinyl-L-ornithine. N2-Succinyl-L-arginine + 2 H2O <=> N2-Succinyl-L-ornithine + CO2 + 2 Ammonia (R04189, EC 3.5.3.23). Catalysed by succinylarginine dihydrolase: astB (LUU92_22125).
  Precursor Z <=> Molybdopterin. Precursor Z + 2 Thiocarboxy-[sulfur-carrier protein] <=> Molybdopterin + 2 Sulfur-carrier protein (R09395, EC 2.8.1.12). Catalysed by molybdopterin synthase catalytic subunit: moaE (LUU92_05260).
  Molybdopterin <=> Adenylated molybdopterin. ATP + Molybdopterin <=> Diphosphate + Adenylated molybdopterin (R09726, EC 2.7.7.75). Catalysed by molybdopterin adenylyltransferase: moaB (LUU92_09080).
  L-Serine <=> Pyruvate. L-Serine <=> Pyruvate + Ammonia (R00220, EC 4.3.1.19). Catalysed by threonine dehydratase: ilvA.
  8-Amino-7-(carboxyamino)nonanoate <=> Dethiobiotin. 8-Amino-7-(carboxyamino)nonanoate + ATP <=> Dethiobiotin + ADP + Orthophosphate (R12934, EC 6.3.3.3). Catalysed by dethiobiotin synthetase: bioD.
  L-Glutamate + L-Cysteine <=> gamma-L-Glutamyl-L-cysteine. ATP + L-Glutamate + L-Cysteine <=> ADP + Orthophosphate + gamma-L-Glutamyl-L-cysteine (R00894, EC 6.3.2.2). Catalysed by glutamate---cysteine ligase: gshA (LUU92_01245).
  Xanthosine 5'-phosphate <=> GMP. ATP + Xanthosine 5'-phosphate + Ammonia <=> AMP + Diphosphate + GMP (R01230, EC 6.3.5.2). Catalysed by GMP synthase (glutamine-hydrolysing): guaA (LUU92_23620).
  Xanthosine 5'-phosphate <=> GMP. ATP + Xanthosine 5'-phosphate + L-Glutamine + H2O <=> AMP + Diphosphate + GMP + L-Glutamate (R01231, EC 6.3.5.2). Catalysed by GMP synthase (glutamine-hydrolysing): guaA.
  1D-myo-Inositol 3-phosphate <=> myo-Inositol. 1D-myo-Inositol 3-phosphate + H2O <=> myo-Inositol + Orthophosphate (R01187, EC 3.1.3.25). Catalysed by myo-inositol-1(or 4)-monophosphatase: suhB (LUU92_23765).
  3-Deoxy-D-manno-octulosonate <=> CMP-3-deoxy-D-manno-octulosonate. CTP + 3-Deoxy-D-manno-octulosonate <=> Diphosphate + CMP-3-deoxy-D-manno-octulosonate (R03351, EC 2.7.7.38). Catalysed by 3-deoxy-manno-octulosonate cytidylyltransferase (CMP-KDO synthetase): kdsB (LUU92_17015).
  Sulfate <=> Adenylyl sulfate. ATP + Sulfate <=> Diphosphate + Adenylyl sulfate (R00529, EC 2.7.7.4). Catalysed by sulfate adenylyltransferase subunit 2: cysD (LUU92_03995).
  sn-Glycerol 3-phosphate <=> 1-Acyl-sn-glycerol 3-phosphate. sn-Glycerol 3-phosphate + Acyl-CoA <=> 1-Acyl-sn-glycerol 3-phosphate + CoA (R00851, EC 2.3.1.15). Catalysed by glycerol-3-phosphate O-acyltransferase: plsB (LUU92_06495).
  O-Phospho-L-serine <=> L-Serine. O-Phospho-L-serine + H2O <=> L-Serine + Orthophosphate (R00582, EC 3.1.3.3). Catalysed by phosphoserine phosphatase: serB (LUU92_02665).
  Phenylpyruvate <=> L-Phenylalanine. L-Phenylalanine + 2-Oxoglutarate <=> Phenylpyruvate + L-Glutamate (R00694, EC 2.6.1.9). Catalysed by histidinol-phosphate aminotransferase: hisC.
  Isocitrate <=> Citrate. Citrate <=> Isocitrate (R01324, EC 4.2.1.3). Catalysed by aconitate hydratase 2 / 2-methylisocitrate dehydratase: acnB.
  alpha-D-Glucose 6-phosphate <=> D-Glucose 1-phosphate. D-Glucose 1-phosphate <=> alpha-D-Glucose 6-phosphate (R00959, EC 5.4.2.2). Catalysed by phosphoglucomutase: pgm (LUU92_13860).
  CDP-diacylglycerol <=> Phosphatidylserine. CDP-diacylglycerol + L-Serine <=> CMP + Phosphatidylserine (R01800, EC 2.7.8.8). Catalysed by CDP-diacylglycerol---serine O-phosphatidyltransferase: pssA (LUU92_13640).
  Choline <=> Betaine aldehyde. Choline + Acceptor <=> Betaine aldehyde + Reduced acceptor (R01025, EC 1.1.99.1). Catalysed by choline dehydrogenase: betA (LUU92_26710).
  Starch <=> D-Glucose 1-phosphate. Starch + Orthophosphate <=> Amylose + D-Glucose 1-phosphate (R02111, EC 2.4.1.1). Catalysed by 4-alpha-glucanotransferase: malQ (LUU92_14925).
  D-Glucose 1-phosphate <=> D-Glucose 6-phosphate (R08639, EC 5.4.2.2). Catalysed by phosphoglucomutase: pgm.
  Hexadecanoic acid <=> Palmitoyl-CoA. ATP + Hexadecanoic acid + CoA <=> AMP + Palmitoyl-CoA + Diphosphate (R01280, EC 6.2.1.3). Catalysed by long-chain-fatty-acid---CoA ligase: LUU92_15670, fadD1 (LUU92_22590), fadD2 (LUU92_22595).
  Ubiquinone + NADH + H+ => Ubiquinol + NAD+. Ubiquinone + NADH + H+ + 4 H+ <=> Ubiquinol + NAD+ + 4 H+ (R11945, EC 7.1.1.2). Catalysed by NADH-quinone oxidoreductase subunit F: nuoF (LUU92_17285); NADH-quinone oxidoreductase subunit H: nuoH (LUU92_17295); NADH-quinone oxidoreductase subunit J: nuoJ (LUU92_17305); NADH-quinone oxidoreductase subunit L: nuoL (LUU92_17315); NADH-quinone oxidoreductase subunit M: nuoM (LUU92_17320).
  2-Oxoadipate <=> Glutaryl-CoA. 2-Oxoadipate + CoA + NAD+ <=> Glutaryl-CoA + CO2 + NADH + H+ (R01933, EC 1.2.1.-). Catalysed by dihydrolipoyl dehydrogenase: lpdA; 2-oxoglutarate dehydrogenase E2 component (dihydrolipoamide succinyltransferase): odhB (LUU92_09320).
  Pantetheine 4'-phosphate <=> Dephospho-CoA. Dephospho-CoA + H2O <=> Pantetheine 4'-phosphate + AMP (R03036, EC 3.6.1.9). Catalysed by nucleoside triphosphate diphosphatase: mazG (LUU92_20905).
  Fumarate <=> L-Aspartate. L-Aspartate <=> Fumarate + Ammonia (R00490, EC 4.3.1.1). Catalysed by aspartate ammonia-lyase: aspA (LUU92_28520).
  2-Oxoglutarate <=> L-Glutamate. 2 L-Glutamate + NADP+ <=> L-Glutamine + 2-Oxoglutarate + NADPH + H+ (R00114, EC 1.4.1.13). Catalysed by glutamate synthase (NADPH) large chain: gltB.
  L-Glutamate <=> (S)-1-Pyrroline-5-carboxylate. (S)-1-Pyrroline-5-carboxylate + NAD+ + 2 H2O <=> L-Glutamate + NADH + H+ (R00707, EC 1.2.1.88). Catalysed by RHH-type transcriptional regulator, proline utilization regulon repressor / proline dehydrogenase / delta 1-pyrroline-5-carboxylate dehydrogenase: putA.
  L-erythro-4-Hydroxyglutamate <=> L-1-Pyrroline-3-hydroxy-5-carboxylate. L-1-Pyrroline-3-hydroxy-5-carboxylate + NAD+ + 2 H2O <=> L-erythro-4-Hydroxyglutamate + NADH + H+ (R04444, EC 1.2.1.88). Catalysed by RHH-type transcriptional regulator, proline utilization regulon repressor / proline dehydrogenase / delta 1-pyrroline-5-carboxylate dehydrogenase: putA.
  L-erythro-4-Hydroxyglutamate <=> L-1-Pyrroline-3-hydroxy-5-carboxylate. L-1-Pyrroline-3-hydroxy-5-carboxylate + NADP+ + 2 H2O <=> L-erythro-4-Hydroxyglutamate + NADPH + H+ (R04445, EC 1.2.1.88). Catalysed by RHH-type transcriptional regulator, proline utilization regulon repressor / proline dehydrogenase / delta 1-pyrroline-5-carboxylate dehydrogenase: putA.
  L-erythro-4-Hydroxyglutamate <=> L-4-Hydroxyglutamate semialdehyde. L-erythro-4-Hydroxyglutamate + NADH + H+ <=> L-4-Hydroxyglutamate semialdehyde + NAD+ + H2O (R05051, EC 1.2.1.88). Catalysed by RHH-type transcriptional regulator, proline utilization regulon repressor / proline dehydrogenase / delta 1-pyrroline-5-carboxylate dehydrogenase: putA.
  Pyruvate <=> Acetyl-CoA. Pyruvate + CoA + NAD+ <=> Acetyl-CoA + CO2 + NADH + H+ (R00209, EC 1.2.1.104). Catalysed by pyruvate dehydrogenase E1 component: aceE (LUU92_02445), aceE (LUU92_18010); dihydrolipoyl dehydrogenase: lpdA.
  Phosphoenolpyruvate <=> Pyruvate. Nucleoside triphosphate + Pyruvate <=> NDP + Phosphoenolpyruvate (R02320, EC 2.7.1.40). Catalysed by pyruvate kinase: pyk.
  2-Oxoglutarate <=> Succinyl-CoA. 2-Oxoglutarate + CoA + NAD+ <=> Succinyl-CoA + CO2 + NADH + H+ (R08549, EC 1.2.1.105). Catalysed by dihydrolipoyl dehydrogenase: lpdA; 2-oxoglutarate dehydrogenase E2 component (dihydrolipoamide succinyltransferase): odhB.
  2-Methylpropanoyl-CoA <=> 2-Methylprop-2-enoyl-CoA. 2-Methylpropanoyl-CoA + Acceptor <=> 2-Methylprop-2-enoyl-CoA + Reduced acceptor (R02661, EC 1.3.8.7). Catalysed by acyl-CoA dehydrogenase: LUU92_17820.
  (S)-3-Hydroxyisobutyrate <=> (S)-Methylmalonate semialdehyde. (S)-3-Hydroxyisobutyrate + NAD+ <=> (S)-Methylmalonate semialdehyde + NADH + H+ (R05066, EC 1.1.1.31). Catalysed by 3-hydroxyisobutyrate dehydrogenase: mmsB (LUU92_24395).
  Itaconate <=> Itaconyl-CoA. ATP + Itaconate + CoA <=> ADP + Orthophosphate + Itaconyl-CoA (R02404, EC 6.2.1.5). Catalysed by succinyl-CoA synthetase alpha subunit: sucD; succinyl-CoA synthetase beta subunit: sucC.
  2-Deoxy-5-keto-D-gluconic acid 6-phosphate <=> 2-Deoxy-5-keto-D-gluconic acid. 2-Deoxy-5-keto-D-gluconic acid + ATP <=> 2-Deoxy-5-keto-D-gluconic acid 6-phosphate + ADP (R05661, EC 2.7.1.92). Catalysed by 5-dehydro-2-deoxygluconokinase: iolC (LUU92_12335).
  GTP <=> GMP. GTP + H2O <=> GMP + Diphosphate (R00426, EC 3.6.1.9). Catalysed by nucleoside triphosphate diphosphatase: mazG.
  GDP <=> GTP. GTP + Pyruvate <=> GDP + Phosphoenolpyruvate (R00430, EC 2.7.1.40). Catalysed by pyruvate kinase: pyk.
  Xanthosine 5'-phosphate <=> Xanthosine. Xanthosine 5'-phosphate + H2O <=> Xanthosine + Orthophosphate (R02719, EC 3.1.3.5). Catalysed by 5'/3'-nucleotidase: surE.
  Deoxyguanosine <=> dGMP. dGMP + H2O <=> Deoxyguanosine + Orthophosphate (R01968, EC 3.1.3.5). Catalysed by 5'/3'-nucleotidase: surE.
  Tetrahydrofolate <=> 10-Formyltetrahydrofolate. 10-Formyltetrahydrofolate + H2O <=> Formate + Tetrahydrofolate (R00944, EC 3.5.1.10). Catalysed by formyltetrahydrofolate deformylase: purU (LUU92_23095), purU (LUU92_26525).
  ATP <=> AMP. ATP + H2O <=> AMP + Diphosphate (R00087, EC 3.6.1.9). Catalysed by nucleoside triphosphate diphosphatase: mazG.
  dATP <=> dADP. dATP + Pyruvate <=> dADP + Phosphoenolpyruvate (R01138, EC 2.7.1.40). Catalysed by pyruvate kinase: pyk.
  dAMP <=> Deoxyadenosine. dAMP + H2O <=> Deoxyadenosine + Orthophosphate (R02088, EC 3.1.3.5). Catalysed by 5'/3'-nucleotidase: surE.
  CTP <=> CMP. CTP + H2O <=> CMP + Diphosphate (R00515, EC 3.6.1.9). Catalysed by nucleoside triphosphate diphosphatase: mazG.
  CMP <=> Cytidine. CMP + H2O <=> Cytidine + Orthophosphate (R00511, EC 3.1.3.5). Catalysed by 5'/3'-nucleotidase: surE.
  dCTP <=> dUTP. dCTP + H2O <=> dUTP + Ammonia (R02325, EC 3.5.4.13). Catalysed by dCTP deaminase: dcd (LUU92_06740).
  dUDP <=> dUMP. ATP + dUMP <=> ADP + dUDP (R02098, EC 2.7.4.9). Catalysed by dTMP kinase: tmk.
  Uroporphyrinogen I <=> Coproporphyrinogen I. Uroporphyrinogen I <=> Coproporphyrinogen I + 4 CO2 (R04972, EC 4.1.1.37). Catalysed by uroporphyrinogen decarboxylase: hemE.
  Heme <=> Heme O. Heme + H2O + trans,trans-Farnesyl diphosphate <=> Heme O + Diphosphate (R07411, EC 2.5.1.141). Catalysed by heme o synthase: cyoE (LUU92_00330), cyoE (LUU92_24040).
  alpha-D-Ribose 1-phosphate <=> D-Ribose 5-phosphate (R01057, EC 5.4.2.2). Catalysed by phosphoglucomutase: pgm.
  UMP <=> UTP. UTP + H2O <=> UMP + Diphosphate (R00662, EC 3.6.1.9). Catalysed by nucleoside triphosphate diphosphatase: mazG.
  UMP <=> Uridine. UMP + H2O <=> Uridine + Orthophosphate (R00963, EC 3.1.3.5). Catalysed by 5'/3'-nucleotidase: surE.
  UMP <=> Uracil. UMP + Diphosphate <=> Uracil + 5-Phospho-alpha-D-ribose 1-diphosphate (R00966, EC 2.4.2.9). Catalysed by pyrimidine operon attenuation protein / uracil phosphoribosyltransferase: pyrR (LUU92_27055).
  Inositol 1-phosphate <=> myo-Inositol. Inositol 1-phosphate + H2O <=> myo-Inositol + Orthophosphate (R01185, EC 3.1.3.25). Catalysed by myo-inositol-1(or 4)-monophosphatase: suhB.
  Menaquinone <=> Menaquinol. Menaquinone + H+ + NADH <=> Menaquinol + NAD+ (R02964, EC 1.6.5.2). Catalysed by NAD(P)H dehydrogenase (quinone): wrbA (LUU92_17090).
  UDP-glucose <=> D-Glucose 1-phosphate. UDP-glucose + H2O <=> UMP + D-Glucose 1-phosphate (R00287, EC 3.6.1.9). Catalysed by nucleoside triphosphate diphosphatase: mazG.
  5-Dehydro-4-deoxy-D-glucarate <=> 2,5-Dioxopentanoate. 5-Dehydro-4-deoxy-D-glucarate <=> 2,5-Dioxopentanoate + H2O + CO2 (R02279, EC 4.2.1.41). Catalysed by 5-dehydro-4-deoxyglucarate dehydratase: kdgD (LUU92_04470).
  (Indol-3-yl)acetamide <=> 3-Indoleacetonitrile. (Indol-3-yl)acetamide <=> 3-Indoleacetonitrile + H2O (R04020, EC 4.2.1.84). Catalysed by nitrile hydratase subunit alpha: nthA (LUU92_18845); nitrile hydratase subunit beta: nthB (LUU92_18850).
  4-Hydroxybenzoyl-CoA <=> 4-Hydroxybenzoate. 4-Hydroxybenzoyl-CoA + H2O <=> 4-Hydroxybenzoate + CoA (R01301, EC 3.1.2.23). Catalysed by 4-hydroxybenzoyl-CoA thioesterase: ybgC (LUU92_22970).
  Nicotinate D-ribonucleotide <=> Deamino-NAD+. Deamino-NAD+ + H2O <=> AMP + Nicotinate D-ribonucleotide (R03004, EC 3.6.1.22, 3.6.1.9). Catalysed by NAD+ diphosphatase: nudC (LUU92_13280); nucleoside triphosphate diphosphatase: mazG.
  Nicotinate D-ribonucleotide <=> Nicotinate D-ribonucleoside. Nicotinate D-ribonucleotide + H2O <=> Nicotinate D-ribonucleoside + Orthophosphate (R03346, EC 3.1.3.5). Catalysed by 5'/3'-nucleotidase: surE.
  dGDP <=> dGTP. dGTP + Pyruvate <=> dGDP + Phosphoenolpyruvate (R01858, EC 2.7.1.40). Catalysed by pyruvate kinase: pyk.
  L-Citrulline <=> L-Arginine. L-Arginine + H2O <=> L-Citrulline + Ammonia (R00552, EC 3.5.3.6). Catalysed by arginine deiminase: arcA (LUU92_22860).
  dTTP <=> dTMP. dTTP + H2O <=> dTMP + Diphosphate (R11323, EC 3.6.1.9). Catalysed by nucleoside triphosphate diphosphatase: mazG.
  Thymidine <=> dTMP. dTMP + H2O <=> Thymidine + Orthophosphate (R01569, EC 3.1.3.5). Catalysed by 5'/3'-nucleotidase: surE.
  7,8-Diaminononanoate <=> 8-Amino-7-(carboxyamino)nonanoate. 7,8-Diaminononanoate + CO2 <=> 8-Amino-7-(carboxyamino)nonanoate (R12933, EC 6.3.3.3). Catalysed by dethiobiotin synthetase: bioD.
  Urea <=> HCO3-. Urea + 2 H2O <=> HCO3- + 2 Ammonia (R13420, EC 3.5.1.5). Catalysed by urease subunit alpha: ureC (LUU92_03035).
  Maltose <=> D-Glucose. Amylose + n D-Glucose <=> n Maltose (R05196, EC 2.4.1.25). Catalysed by 4-alpha-glucanotransferase: malQ.
  Reduced FMN <=> Dimethylbenzimidazole. Reduced FMN + Oxygen <=> Dimethylbenzimidazole + D-Erythrose 4-phosphate + H2O (R09083, EC 1.13.11.79). Catalysed by 5,6-dimethylbenzimidazole synthase: bluB (LUU92_20825).
  Reduced FMN <=> Prenylated FMNH2. Dimethylallyl phosphate + Reduced FMN <=> Prenylated FMNH2 + Orthophosphate (R11225, EC 2.5.1.129). Catalysed by flavin prenyltransferase: ubiX.
  Formaldehyde <=> Formate. Formaldehyde + NAD+ + H2O <=> Formate + NADH + H+ (R00604, EC 1.2.1.46). Catalysed by glutathione-independent formaldehyde dehydrogenase: fdhA (LUU92_26520).
  myo-Inositol 4-phosphate <=> myo-Inositol. myo-Inositol 4-phosphate + H2O <=> myo-Inositol + Orthophosphate (R01186, EC 3.1.3.25). Catalysed by myo-inositol-1(or 4)-monophosphatase: suhB.
  L-Glutamate 5-semialdehyde <=> L-Glutamate. L-Glutamate 5-semialdehyde + NAD+ + H2O <=> L-Glutamate + NADH + H+ (R00245, EC 1.2.1.88). Catalysed by RHH-type transcriptional regulator, proline utilization regulon repressor / proline dehydrogenase / delta 1-pyrroline-5-carboxylate dehydrogenase: putA.
  3'-Phosphoadenylyl sulfate <=> Adenylyl sulfate. 3'-Phosphoadenylyl sulfate + H2O <=> Adenylyl sulfate + Orthophosphate (R00508, EC 3.1.3.7). Catalysed by 3'(2'), 5'-bisphosphate nucleotidase: cysQ (LUU92_01380).
  N-Acetyl-D-glucosamine 6-phosphate <=> D-Glucosamine 6-phosphate. N-Acetyl-D-glucosamine 6-phosphate + H2O <=> D-Glucosamine 6-phosphate + Acetate (R02059, EC 3.5.1.25). Catalysed by N-acetylglucosamine-6-phosphate deacetylase: nagA (LUU92_23525).
  Cardiolipin <=> Phosphatidylglycerol. 2 Phosphatidylglycerol <=> Cardiolipin + Glycerol (R07390, EC 2.7.8.-). Catalysed by cardiolipin synthase A/B: cls (LUU92_28735).
  Cys-Gly <=> Glycine + L-Cysteine. Cys-Gly + H2O <=> L-Cysteine + Glycine (R00899, EC 3.4.11.2). Catalysed by aminopeptidase N: pepN (LUU92_12760).
  R-S-Cysteinylglycine <=> S-Substituted L-cysteine. R-S-Cysteinylglycine + H2O <=> S-Substituted L-cysteine + Glycine (R04951, EC 3.4.11.2). Catalysed by aminopeptidase N: pepN.
  Glutathione disulfide <=> Glutathione. 2 Glutathione + NADP+ <=> Glutathione disulfide + NADPH + H+ (R00115, EC 1.8.1.7). Catalysed by glutathione reductase (NADPH): gorA (LUU92_14480).
  ITP <=> IMP. ITP + H2O <=> IMP + Diphosphate (R00720, EC 3.6.1.66, 3.6.1.8). Catalysed by nucleoside triphosphate diphosphatase: mazG.
  Deoxycytidine <=> dCMP. dCMP + H2O <=> Deoxycytidine + Orthophosphate (R01664, EC 3.1.3.5). Catalysed by 5'/3'-nucleotidase: surE.
  Nicotinamide-beta-riboside <=> Nicotinamide D-ribonucleotide. Nicotinamide D-ribonucleotide + H2O <=> Nicotinamide-beta-riboside + Orthophosphate (R02323, EC 3.1.3.5). Catalysed by 5'/3'-nucleotidase: surE.
  Nicotinamide D-ribonucleotide <=> NAD+. NAD+ + H2O <=> AMP + Nicotinamide D-ribonucleotide (R00103, EC 3.6.1.22, 3.6.1.9). Catalysed by NAD+ diphosphatase: nudC; nucleoside triphosphate diphosphatase: mazG.
  Nicotinamide D-ribonucleotide <=> NAD+. ATP + Nicotinamide D-ribonucleotide <=> Diphosphate + NAD+ (R00137, EC 2.7.7.18). Catalysed by nicotinate-nucleotide adenylyltransferase: nadD.
  Deoxyuridine <=> dUMP. dUMP + H2O <=> Deoxyuridine + Orthophosphate (R02102, EC 3.1.3.5). Catalysed by 5'/3'-nucleotidase: surE.
  (3R)-3-Hydroxyacyl-[acyl-carrier protein] <=> trans-2,3-Dehydroacyl-[acyl-carrier protein]. (3R)-3-Hydroxyacyl-[acyl-carrier protein] <=> trans-2,3-Dehydroacyl-[acyl-carrier protein] + H2O (R10208, EC 4.2.1.59). Catalysed by 3-hydroxyacyl-[acyl-carrier protein] dehydratase / trans-2-decenoyl-[acyl-carrier protein] isomerase: fabA.
  3-Carboxy-cis,cis-muconate <=> 3,4-Dihydroxybenzoate. 3,4-Dihydroxybenzoate + Oxygen <=> 3-Carboxy-cis,cis-muconate (R01631, EC 1.13.11.3). Catalysed by protocatechuate 3,4-dioxygenase, beta subunit: pcaH (LUU92_07075).
  3'-AMP <=> Adenosine. 3'-AMP + H2O <=> Adenosine + Orthophosphate (R01562, EC 3.1.3.6). Catalysed by 5'/3'-nucleotidase: surE.
  3'-UMP <=> Uridine. 3'-UMP + H2O <=> Uridine + Orthophosphate (R01877, EC 3.1.3.6). Catalysed by 5'/3'-nucleotidase: surE.
  Hydrogen selenide <=> Selenophosphoric acid. ATP + Hydrogen selenide + H2O <=> AMP + Selenophosphoric acid + Orthophosphate (R03595, EC 2.7.9.3). Catalysed by selenide, water dikinase: selD (LUU92_10345).
  Phylloquinone <=> Phylloquinol. Phylloquinone + NADH + H+ <=> Phylloquinol + NAD+ (R03816, EC 1.6.5.2). Catalysed by NAD(P)H dehydrogenase (quinone): wrbA.
  Glutaminyl-tRNA <=> L-Glutamyl-tRNA(Gln). Glutaminyl-tRNA + L-Glutamate + Orthophosphate + ADP <=> L-Glutamyl-tRNA(Gln) + L-Glutamine + ATP + H2O (R03905, EC 6.3.5.7). Catalysed by aspartyl-tRNA(Asn)/glutamyl-tRNA(Gln) amidotransferase subunit B: gatB (LUU92_04510).
  3'-CMP <=> Cytidine. 3'-CMP + H2O <=> Cytidine + Orthophosphate (R02370, EC 3.1.3.6). Catalysed by 5'/3'-nucleotidase: surE.
  2-Methylbut-2-enoyl-CoA <=> (S)-2-Methylbutanoyl-CoA. (S)-2-Methylbutanoyl-CoA + Acceptor <=> 2-Methylbut-2-enoyl-CoA + Reduced acceptor (R03172, EC 1.3.8.7). Catalysed by acyl-CoA dehydrogenase: LUU92_17820.
  Guanosine 3'-phosphate <=> Guanosine. Guanosine 3'-phosphate + H2O <=> Guanosine + Orthophosphate (R02148, EC 3.1.3.6). Catalysed by 5'/3'-nucleotidase: surE.
  Ethanol <=> Acetaldehyde. Ethanol + 2 Ferricytochrome c <=> 2 Ferrocytochrome c + Acetaldehyde + 2 H+ (R05198, EC 1.1.2.8). Catalysed by alcohol dehydrogenase (cytochrome c): exaA (LUU92_18265).
  Chloroacetaldehyde <=> 2-Chloroethanol. 2-Chloroethanol + 2 Ferricytochrome c <=> Chloroacetaldehyde + 2 Ferrocytochrome c + 2 H+ (R05285, EC 1.1.2.8). Catalysed by alcohol dehydrogenase (cytochrome c): exaA.
  Cobalt-precorrin 3 <=> Cobalt-precorrin 4. Cobalt-precorrin 3 + S-Adenosyl-L-methionine <=> Cobalt-precorrin 4 + S-Adenosyl-L-homocysteine (R05809, EC 2.1.1.131). Catalysed by cobalt-precorrin 5A hydrolase / cobalt-factor III methyltransferase / precorrin-3B C17-methyltransferase: cobJ.
  4-Fluorocatechol <=> 3-Fluoro-cis,cis-muconate. 4-Fluorocatechol + Oxygen <=> 3-Fluoro-cis,cis-muconate (R08115, EC 1.13.11.1). Catalysed by catechol 1,2-dioxygenase: catA.
  (S)-2-Aminobutanoate <=> gamma-L-Glutamyl-L-2-aminobutyrate. ATP + L-Glutamate + (S)-2-Aminobutanoate <=> ADP + Orthophosphate + gamma-L-Glutamyl-L-2-aminobutyrate (R10993, EC 6.3.2.2). Catalysed by glutamate---cysteine ligase: gshA.

Other genes on the map:
  ccoO (LUU92_21175): cytochrome c oxidase cbb3-type subunit II [K00405]
  ccoO (LUU92_21195): cytochrome c oxidase cbb3-type subunit II [K00405]
  ccoP (LUU92_21185): cytochrome c oxidase cbb3-type subunit III [K00406]
  ccoP (LUU92_21205): cytochrome c oxidase cbb3-type subunit III [K00406]
  atpE (LUU92_28865): F-type H+-transporting ATPase subunit c [K02110]
  atpA (LUU92_28850): F-type H+/Na+-transporting ATPase subunit alpha [K02111; EC 7.1.2.2, 7.2.2.1]
  coxB (LUU92_00290): cytochrome c oxidase subunit II [K02275; EC 7.1.1.9]
  mrcB (LUU92_24525): penicillin-binding protein 1B [K05365; EC 2.4.99.28, 3.4.16.4]

This pathway is Metabolic pathways - Pseudomonas extremorientalis 1502IPR-01.
KEGG pathway pext01100

Modules complete in this genome:
  De novo purine biosynthesis, PRPP + glutamine => IMP (M00048)
  Cytochrome c oxidase, cbb3-type (M00156)
  beta-Oxidation, acyl-CoA synthesis (M00086)
  NADH:quinone oxidoreductase, prokaryotes (M00144)
  Citrate cycle, second carbon oxidation, 2-oxoglutarate => oxaloacetate (M00011)
  Cytochrome c oxidase, prokaryotes (M00155)
  UDP-Glc biosynthesis, Glc => UDP-Glc (M00549)
  Isoleucine biosynthesis, threonine => 2-oxobutanoate => isoleucine (M00570)
  F-type ATPase, prokaryotes and chloroplasts (M00157)
  Proline degradation, proline => glutamate (M00970)
  UDP-GlcNAc biosynthesis, prokaryotes, Fru-6P => UDP-GlcNAc (M00909)
  UDP-MurNAc biosynthesis, Fru-6P => UDP-MurNAc (M00995)
  PreQ1 biosynthesis, GTP => 7-Aminomethyl-7-deazaguanine (M00988)
